Monobactam biosynthesis - Roseateles sp. L2-2
KEGG pathway rog00261
Organism: Roseateles sp. L2-2 (Prokaryotes > Bacteria > Betaproteobacteria > Roseateles)
The steps and any description are KEGG's general ones. This genome's genes are matched to them by orthology.
Only part of this genome's gene assignments is listed here.
Class: Metabolism > Biosynthesis of other secondary metabolites

[Reactions]
* L-Aspartate => 4-Phospho-L-aspartate. ATP + L-Aspartate <=> ADP + 4-Phospho-L-aspartate (R00480, EC 2.7.2.4). Catalysed by aspartate kinase: ACQZ13_21425.
* Sulfate => Adenylyl sulfate. ATP + Sulfate <=> Diphosphate + Adenylyl sulfate (R00529, EC 2.7.7.4). Catalysed by sulfate adenylyltransferase subunit 2: cysD (ACQZ13_08280).
* (2S,4S)-4-Hydroxy-2,3,4,5-tetrahydrodipicolinate => 2,3,4,5-Tetrahydrodipicolinate. 2,3,4,5-Tetrahydrodipicolinate + NAD+ + H2O <=> (2S,4S)-4-Hydroxy-2,3,4,5-tetrahydrodipicolinate + NADH + H+ (R04198, EC 1.17.1.8). Catalysed by 4-hydroxy-tetrahydrodipicolinate reductase: dapB (ACQZ13_27515).
* (2S,4S)-4-Hydroxy-2,3,4,5-tetrahydrodipicolinate => 2,3,4,5-Tetrahydrodipicolinate. 2,3,4,5-Tetrahydrodipicolinate + NADP+ + H2O <=> (2S,4S)-4-Hydroxy-2,3,4,5-tetrahydrodipicolinate + NADPH + H+ (R04199, EC 1.17.1.8). Catalysed by 4-hydroxy-tetrahydrodipicolinate reductase: dapB.

[Other genes on the map]
* asd (ACQZ13_17385): aspartate-semialdehyde dehydrogenase [K00133; EC 1.2.1.11]
